Organism: Mus musculus
Category: Metabolite Pathway / Metabolic

Description:
A triglyceride (TG, triacylglycerol, TAG, or triacylglyceride) is an ester derived from glycerol and three fatty acids. Triglycerides are the main constituents of body fat in humans and other animals, as well as vegetable fat. They are also present in the blood to enable the bidirectional transference of adipose fat and blood glucose from the liver, and are a major component of human skin oils (Wikipedia). De novo biosynthesis of triglycerides is also known as the phosphatidic acid pathway, and it is mainly associated with the liver and adipose tissue. All membrane-localized enzymes are coloured dark green in the image. First, dihydroxyacetone phosphate (or glycerone phosphate) from glycolysis is used by the cytosolic enzyme glycerol-3-phosphate dehydrogenase [NAD(+)] to synthesize sn-glycerol 3-phosphate. Second, the mitochondrial outer membrane enzyme glycerol-3-phosphate acyltransferase esterifies an acyl-group to the sn-1 position of sn-glycerol 3-phosphate to form 1-acyl-sn-glycerol 3-phosphate (lysophosphatidic acid or LPA). The next three steps are localized to the endoplasmic reticulum membrane. The enzyme 1-acyl-sn-glycerol-3-phosphate acyltransferase converts LPA into phosphatidic acid (1,2-diacyl-sn-glycerol 3-phosphate) by esterifying an acyl-group to the sn-2 position of the glycerol backbone. Next, magnesium-dependent phosphatidate phosphatase catalyzes the conversion of phosphatidic acid into diacylglycerol. Last, the enzyme diacylglycerol O-acyltransferase synthesizes triacylglycerol from diacylglycerol and a fatty acyl-CoA.

Reactions:
1. NADH + Dihydroxyacetone phosphate + Hydrogen Ion => NAD + Glycerol 3-phosphate; catalysed by Glycerol-3-phosphate dehydrogenase [NAD(+)], cytoplasmic (Gpd1)
2. alpha-Linolenoyl-CoA + Glycerol 3-phosphate => Coenzyme A + LPA(18:3(9Z,12Z,15Z)/0:0); catalysed by Glycerol-3-phosphate acyltransferase 1, mitochondrial (Gpam)
3. Transport: LPA(18:3(9Z,12Z,15Z)/0:0) [Mitochondrial Outer Membrane] => LPA(18:3(9Z,12Z,15Z)/0:0) [Endoplasmic Reticulum Membrane]
4. Dihomo-gamma-Linolenoyl-CoA + LPA(18:3(9Z,12Z,15Z)/0:0) => Coenzyme A + PA(18:3(9Z,12Z,15Z)/20:3(8Z,11Z,14Z)); catalysed by 1-acyl-sn-glycerol-3-phosphate acyltransferase beta (Agpat2)
5. Water + PA(18:3(9Z,12Z,15Z)/20:3(8Z,11Z,14Z)) => DG(18:3(9Z,12Z,15Z)/20:3(8Z,11Z,14Z)/0:0) + Phosphate; catalysed by Phosphatidate phosphatase LPIN1 (Lpin1)
6. DG(18:3(9Z,12Z,15Z)/20:3(8Z,11Z,14Z)/0:0) + Docosanoyl-CoA => Coenzyme A + TG(18:3(9Z,12Z,15Z)/20:3(8Z,11Z,14Z)/22:0); catalysed by Diacylglycerol O-acyltransferase 1 (Dgat1)

Linked pathways:
Glycolysis via Dihydroxyacetone phosphate

Proteins:
Diacylglycerol O-acyltransferase 1 (Dgat1, Q9Z2A7); Glycerol-3-phosphate acyltransferase 1, mitochondrial (Gpam, Q61586); Phosphatidate phosphatase LPIN1 (Lpin1, Q91ZP3); 1-acyl-sn-glycerol-3-phosphate acyltransferase beta (Agpat2, Q8K3K7); Glycerol-3-phosphate dehydrogenase [NAD(+)], cytoplasmic (Gpd1, P13707)

Metabolites:
Coenzyme A; DG(18:3(9Z,12Z,15Z)/20:3(8Z,11Z,14Z)/0:0); Dihomo-gamma-Linolenoyl-CoA; Dihydroxyacetone phosphate; Docosanoyl-CoA; Glycerol 3-phosphate; Hydrogen Ion; LPA(18:3(9Z,12Z,15Z)/0:0); NAD; NADH; PA(18:3(9Z,12Z,15Z)/20:3(8Z,11Z,14Z)); Phosphate; TG(18:3(9Z,12Z,15Z)/20:3(8Z,11Z,14Z)/22:0); Water; alpha-Linolenoyl-CoA

References:
PMID 8944226, PMID 3027100, PMID 3755721, PMID 3015943, PMID 11792863, PMID 11138012, PMID 16141072

Pathway: De Novo Triacylglycerol Biosynthesis TG(18:3(9Z,12Z,15Z)/20:3(8Z,11Z,14Z)/22:0) (SMP0067176, PW068186)